Lysine metabolism in Staphylococcus aureus M0197
Subsystem of AGORA2 Staphylococcus aureus M0197, a genome-scale metabolic model of Staphylococcus aureus M0197, version 2.01. It holds 8 reactions and 8 genes.

1. 4-hydroxy-tetrahydrodipicolinate synthase (4HTHDS)
   L-Aspartate 4-semialdehyde + Pyruvate <=> 4-hydroxy-tetrahydrodipicolinate + H2O + H+  (cytosol)
   Genes: 1157015.3.2128.peg

2. 4-hydroxy-tetrahydrodipicolinate reductase (4HTHDR)
   4-hydroxy-tetrahydrodipicolinate + H+ + NADH <=> H2O + NAD+ + 2,3,4,5-Tetrahydrodipicolinate  (cytosol)
   Genes: 1157015.3.2129.peg

3. L,L-diaminopimelate aminotransferase (irreversible) (26DAPLLATi)
   L-glutamate + H2O + H+ + 2,3,4,5-Tetrahydrodipicolinate => LL-2,6-Diaminoheptanedioate + 2-Oxoglutarate  (cytosol)
   Genes: 1157015.3.2130.peg

4. diaminopimelate epimerase (DAPE), EC 5.1.1.7
   LL-2,6-Diaminoheptanedioate <=> meso-2,6-Diaminoheptanedioate  (cytosol)
   Genes: SWY_RS14885

5. diaminopimelate decarboxylase (DAPDC), EC 4.1.1.20
   meso-2,6-Diaminoheptanedioate + H+ => CO2 + L-lysine  (cytosol)
   Genes: 1157015.3.2451_21.peg

6. lysine decarboxylase (LYSDC), EC 4.1.1.18
   H+ + L-lysine => 1,5-Diaminopentane + CO2  (cytosol)
   Genes: SWY_RS09950

7. Acetyl-L,L-diaminopimelate aminotransferase (ACEDIPIT), EC 2.6.1.-
   2-Oxoglutarate + N6-Acetyl-LL-2,6-diaminoheptanedioate <=> N Acetyl L 2 amino 6 oxopimelate + L-glutamate  (cytosol)
   Genes: 1157015.3.2131.peg

8. N-acetyl-L,L-diaminopimelate deacetylase irreversible (DAPDAi)
   H2O + N6-Acetyl-LL-2,6-diaminoheptanedioate => LL-2,6-Diaminoheptanedioate + Acetate  (cytosol)
   Genes: 1157015.3.2132_18.peg